Mycoplasma pulmonis UAB CTIP SEED model (ModelSEED/ProjectNotebooks): Pentose phosphate pathway
Organism: Mycoplasmopsis pulmonis UAB CTIP
3 reactions and 2 genes.

- D-fructose-6-phosphate + Glyceraldehyde3-phosphate <=> D-Xylulose5-phosphate + D-Erythrose4-phosphate in the cytosol. D-Fructose 6-phosphate:D-glyceraldehyde-3-phosphate glycolaldehyde (EC 2.2.1.1), encoded by peg.511.
- D-Ribulose5-phosphate <=> D-Xylulose5-phosphate in the cytosol. D-Ribulose-5-phosphate 3-epimerase (EC 5.1.3.1), encoded by peg.683.
- Glyceraldehyde3-phosphate + Sedoheptulose7-phosphate <=> ribose-5-phosphate + D-Xylulose5-phosphate in the cytosol. Sedoheptulose-7-phosphate:D-glyceraldehyde-3-phosphate (EC 2.2.1.1), encoded by peg.511.

Genes: peg.511, peg.683